Aminosugars metabolism in Acinetobacter baumannii strain 1096996.4
Subsystem of iCN718 strain model 1096996.4, a genome-scale metabolic model of Acinetobacter baumannii strain 1096996.4. It holds 9 reactions and 7 genes.

1. Glutamine-fructose-6-phosphate transaminase, EC 2.6.1.16
   D-Fructose 6-phosphate + L-Glutamine -> D-Glucosamine 6-phosphate + L-Glutamate  (cytosol)
   Genes: ABAYE0089

2. Phosphoglucosamine mutase, EC 5.4.2.10
   D-Glucosamine 1-phosphate <-> D-Glucosamine 6-phosphate  (cytosol)
   Genes: ABAYE0167

3. Glucosamine-1-phosphate N-acetyltransferase, EC 2.3.1.157, 2.3.1.4
   Acetyl-CoA + D-Glucosamine 1-phosphate -> N-Acetyl-D-glucosamine 1-phosphate + CoA + H+  (cytosol)
   Genes: ABAYE0090

4. UDP-N-acetylglucosamine diphosphorylase, EC 2.7.7.23
   N-Acetyl-D-glucosamine 1-phosphate + H+ + UTP C9H11N2O15P3 <-> Diphosphate + UDP-N-acetyl-D-glucosamine  (cytosol)
   Genes: ABAYE0090

5. UDP-N-acetyl-D-glucosamine 2-epimerase (Hydrolysis), EC 3.2.1.183, 5.1.3.14, 5.1.3.7
   H2O + UDP-N-acetyl-D-glucosamine <-> N-Acetyl-D-mannosamine + H+ + UDP C9H11N2O12P2  (cytosol)
   Genes: ABAYE0969

6. UDP-N-acetylglucosamine 2-epimerase, EC 5.1.3.14
   UDP-N-acetyl-D-glucosamine <-> UDP-N-acetyl-D-mannosamine  (cytosol)
   Genes: ABAYE0969

7. UDP-N-acetylglucosamine 1-carboxyvinyltransferase, EC 2.5.1.7
   Phosphoenolpyruvate + UDP-N-acetyl-D-glucosamine -> Phosphate + UDP-N-acetyl-3-O-(1-carboxyvinyl)-D-glucosamine  (cytosol)
   Genes: ABAYE3133

8. UDP-N-acetylenolpyruvoylglucosamine reductase, EC 1.3.1.98
   H+ + NADPH + UDP-N-acetyl-3-O-(1-carboxyvinyl)-D-glucosamine -> NADP+ + UDP-N-acetylmuramate  (cytosol)
   Genes: ABAYE1526

9. Beta-N-acetylhexosaminidase, cytosol, EC 3.2.1.52
   N,N'-diacetylchitobiose + H2O -> 2 N-Acetyl-D-glucosamine  (cytosol)
   Genes: ABAYE3272